Vitamin B6 metabolism in Salmonella enterica subsp enterica serovar Agona str 41 E 09
Subsystem of AGORA2 Salmonella enterica subsp enterica serovar Agona str 41 E 09, a genome-scale metabolic model of Salmonella enterica subsp enterica serovar Agona str 41 E 09, version 2.01. It holds 15 reactions and 22 genes.

- D-Erythrose 4-phosphate + H2O + NAD+ ⇌ 4-Phospho-D-erythronate + 2 H+ + NADH in the cytosol. Erythrose 4-phosphate dehydrogenase (EC 1.2.1.72), encoded by (SA41_RS13640 or SA41_RS12795) or (SA41_RS08025 or WP_000218338.1). MetaNetX MNXR1822.
- 4-Phospho-D-erythronate + NAD+ ⇌ H+ + NADH + 2-Oxo-3-hydroxy-4-phosphobutanoate in the cytosol. Erythronate 4-phosphate (4per) dehydrogenase (EC 1.1.1.290), encoded by 1265652.3.2738_3.peg. MetaNetX MNXR4160.
- L-glutamate + 2-Oxo-3-hydroxy-4-phosphobutanoate ⇌ 2-Oxoglutarate + O-Phospho-4-hydroxy-L-threonine in the cytosol. O-Phospho-4-hydroxy-L-threonine:2-oxoglutarate aminotransferase (EC 2.6.1.52), encoded by 1265652.3.4568.peg. MetaNetX MNXR32039.
- H2O + O-Phospho-4-hydroxy-L-threonine → 4-Hydroxy-L-threonine + phosphate in the cytosol. 4-Hydroxy-L-threonine synthase (EC 4.2.3.1), encoded by SA41_RS16640 or WP_000781110.1. MetaNetX MNXR239.
- NAD+ + O-Phospho-4-hydroxy-L-threonine ⇌ 2-Amino-3-oxo-4-phosphonooxybutyrate + H+ + NADH in the cytosol. NAD-dependent threonine 4-phosphate dehydrogenase (EC 1.1.1.262), encoded by 1265652.3.145_6.peg. MetaNetX MNXR85368.
- 2-Amino-3-oxo-4-phosphonooxybutyrate + H+ → 3-Amino-2-oxopropyl phosphate + CO2 in the cytosol. 4-hydroxythreonine-4-phosphate dehydrogenase (EC 1.1.1.262), encoded by SA41_RS08265 or SA41_RS20740 or WP_000448751.1. MetaNetX MNXR85587.
- 3-Amino-2-oxopropyl phosphate + 1-deoxy-D-xylulose 5-phosphate → 2 H2O + H+ + Pyridoxine 5-phosphate + phosphate in the cytosol. pyridoxine 5-phosphate synthase (EC 2.6.99.2), encoded by 1265652.3.3997.peg. MetaNetX MNXR8716.
- O2 + Pyridoxine 5-phosphate → Hydrogen peroxide + Pyridoxal 5-phosphate in the cytosol. Pyridoxine 5-Phosphate Oxidase (EC 1.4.3.5), encoded by 1265652.3.4369.peg. MetaNetX MNXR4138.
- H2O + Pyridoxal 5-phosphate → phosphate + Pyridoxal in the cytosol. Pyridoxal 5-Phosphate Phosphatase (EC 3.1.3.74), encoded by 1265652.3.4511_16.peg. Rhea 20536; KEGG R00173; MetaNetX MNXR103368.
- ATP + Pyridoxal → ADP + H+ + Pyridoxal 5-phosphate in the cytosol. Pyridoxal Kinase (EC 2.7.1.35), encoded by 1265652.3.3069_11.peg or 1265652.3.4367_11.peg. Rhea 10227; KEGG R00174; MetaNetX MNXR103361.
- NAD+ + Pyridoxine 5-phosphate → H+ + NADH + Pyridoxal 5-phosphate in the cytosol. pyridoxine 5-phosphate oxidase (anaerboic (EC 1.4.3.5), no gene assigned.
- NAD+ + O-Phospho-4-hydroxy-L-threonine ⇌ 3-Amino-2-oxopropyl phosphate + CO2 + NADH in the cytosol. 4-(phosphonooxy)threonine:NAD oxidoreductase, encoded by SA41_RS08265 or WP_000448751.1 or SA41_RS20740.
- ATP + Pyridoxamine → ADP + H+ + Pyridoxamine 5-phosphate in the cytosol. Pyridoxamine Kinase (EC 2.7.1.35), encoded by (SA41_RS21170 or SA41_RS27195) or (WP_000241685.1 or SA41_RS16635). Rhea 25107; KEGG R02493; MetaNetX MNXR103357.
- H2O + O2 + Pyridoxamine 5-phosphate → Hydrogen peroxide + Ammonium + Pyridoxal 5-phosphate in the cytosol. Pyridoxamine 5-Phosphate Oxidase (EC 1.4.3.5), encoded by SA41_RS27205. MetaNetX MNXR84084.
- ATP + Pyridoxine → ADP + H+ + Pyridoxine 5-phosphate in the cytosol. Pyridoxine Kinase (EC 2.7.1.35), encoded by (SA41_RS27195 or SA41_RS21170) or (WP_000241685.1 or SA41_RS16635). Rhea 25111; KEGG R01909; MetaNetX MNXR103362.

Genes: SA41_RS16640, WP_000781110.1, SA41_RS08265, SA41_RS20740, WP_000448751.1, SA41_RS13640, SA41_RS12795, SA41_RS08025, WP_000218338.1, 1265652.3.4568.peg, 1265652.3.4369.peg, 1265652.3.3997.peg, 1265652.3.2738_3.peg, 1265652.3.145_6.peg, SA41_RS27205, SA41_RS21170, SA41_RS27195, WP_000241685.1, SA41_RS16635, 1265652.3.3069_11.peg, 1265652.3.4367_11.peg, 1265652.3.4511_16.peg